Flavobacterium_sp_A33_bc77_testmultiplegenomes (TheMEMOLab/SalmonMicrobialGenomeAtlas_SMGA): Propanoate metabolism
Organism: an organism or community that the file does not name
4 reactions and 7 genes.

1. Acetoacetyl Coenzyme A:Acetate Coa-Transferase (AACOAT), EC 6.2.1.16
   Acetoacetate + ATP + CoA → Acetoacetyl-CoA + AMP + Diphosphate  (cytosol)
   Genes: Flavobacterium_sp._A33_bc77__testmultiplegenomes.RAST.CDS.3544 or Flavobacterium_sp._A33_bc77__testmultiplegenomes.RAST.CDS.3763

2. Methylmalonyl-CoA mutase (MMM2r)
   Succinyl-CoA ⇌ (R)-methylmalonyl-CoA(5-)  (cytosol)
   Genes: Flavobacterium_sp._A33_bc77__testmultiplegenomes.RAST.CDS.1745 or Flavobacterium_sp._A33_bc77__testmultiplegenomes.RAST.CDS.3594 or Flavobacterium_sp._A33_bc77__testmultiplegenomes.RAST.CDS.1746

3. Propionyl-CoA carboxylase (PPCOAC), EC 6.4.1.3
   ATP + Bicarbonate + Propanoyl-CoA → ADP + H+ + (S)-methylmalonyl-CoA(5-) + phosphate  (cytosol)
   Genes: Flavobacterium_sp._A33_bc77__testmultiplegenomes.RAST.CDS.3644

4. Phosphate acetyltransferase (PTA2), EC 2.3.1.222, 2.3.1.8
   phosphate + Propanoyl-CoA → CoA + Propanoyl phosphate  (cytosol)
   Genes: Flavobacterium_sp._A33_bc77__testmultiplegenomes.RAST.CDS.1309